One subsystem of P1_D9 (Mvgnu/glyclact), a genome-scale metabolic model of an organism or community that the file does not name: 164 reactions and 118 genes (part 1 of 2).
The model file names no subsystems; reactions are grouped by the subsystem or pathway that their identifiers have in BiGG, VMH, KEGG or MetaCyc, so a group may be only a fragment of its pathway.

1. 2  hydroxymethyl phenol transport inout via proton symport
   2 Hydroxymethyl phenol [extracellular space] + H+ [extracellular space] <=> 2 Hydroxymethyl phenol [cytosol] + H+ [cytosol]
   MetaNetX MNXR94804

2. 2 Phosphoglycolate transport inout via proton symport
   2-Phosphoglycolate [extracellular space] + H+ [extracellular space] <=> 2-Phosphoglycolate [cytosol] + H+ [cytosol]
   MetaNetX MNXR94822

3. 4-hydroxy-L-threonine transport
   4-Hydroxy-L-threonine [extracellular space] <=> 4-Hydroxy-L-threonine [periplasm]
   Genes: CLLMHNFB_00944 or CLLMHNFB_02395 or CLLMHNFB_02784 or CLLMHNFB_03451
   MetaNetX MNXR95025

4. N-Acetyl-D-glucosamine transport via PEP:Pyr PTS
   N-Acetyl-D-glucosamine [extracellular space] + Phosphoenolpyruvate [cytosol] => N-Acetyl-D-glucosamine 6-phosphate [cytosol] + Pyruvate [cytosol]
   Genes: CLLMHNFB_02263 or CLLMHNFB_04055 or (CLLMHNFB_03140 and CLLMHNFB_04055)
   MetaNetX MNXR95253

5. Galactose transport via PTS
   D-Galactose [extracellular space] + Phosphoenolpyruvate [cytosol] <=> D-Galactose 6-phosphate [cytosol] + Pyruvate [cytosol]
   Genes: CLLMHNFB_02263

6. Adenosine transport in via proton symport
   Adenosine [extracellular space] + H+ [extracellular space] => Adenosine [cytosol] + H+ [cytosol]
   Genes: CLLMHNFB_00763
   Rhea 29987, 29988; MetaNetX MNXR95461

7. Dipeptide transport via ABC system ala-gln
   Ala-Gln [extracellular space] + ATP [cytosol] + H2O [cytosol] => ADP [cytosol] + Ala-Gln [cytosol] + H+ [cytosol] + Phosphate [cytosol]
   Genes: CLLMHNFB_03621

8. Dipeptide transport via ABC system ala-gly
   L-alanylglycine [extracellular space] + ATP [cytosol] + H2O [cytosol] => ADP [cytosol] + L-alanylglycine [cytosol] + H+ [cytosol] + Phosphate [cytosol]
   Genes: CLLMHNFB_03621

9. Dipeptide transport via ABC system ala-his
   Ala-His [extracellular space] + ATP [cytosol] + H2O [cytosol] => ADP [cytosol] + Ala-His [cytosol] + H+ [cytosol] + Phosphate [cytosol]
   Genes: CLLMHNFB_03621

10. Dipeptide transport via ABC system ala-leu
   Ala-Leu [extracellular space] + ATP [cytosol] + H2O [cytosol] => ADP [cytosol] + Ala-Leu [cytosol] + H+ [cytosol] + Phosphate [cytosol]
   Genes: CLLMHNFB_03621

11. Dipeptide transport via ABC system ala-thr
   Ala-L-Thr-L [extracellular space] + ATP [cytosol] + H2O [cytosol] => ADP [cytosol] + Ala-L-Thr-L [cytosol] + H+ [cytosol] + Phosphate [cytosol]
   Genes: CLLMHNFB_03621

12. L-alanine transport via ABC system
   L-Alanine [extracellular space] + ATP [cytosol] + H2O [cytosol] => ADP [cytosol] + L-Alanine [cytosol] + H+ [cytosol] + Phosphate [cytosol]
   Genes: CLLMHNFB_02705
   MetaNetX MNXR95703

13. D-Allose transport (transport mechanism unknown - evidence from biolog data)
   D-Allose [extracellular space] <=> D-Allose [cytosol]

14. ARBT6Pt
   Arbutin 6-phosphate [extracellular space] <=> Arbutin 6-phosphate [cytosol]

15. Arbutin transport via PEPPyr PTS
   Arbutin [extracellular space] + Phosphoenolpyruvate [cytosol] => Arbutin 6-phosphate [cytosol] + Pyruvate [cytosol]
   Genes: CLLMHNFB_02263 or CLLMHNFB_04055 or (CLLMHNFB_03140 and CLLMHNFB_04055)
   Rhea 34943, 34944; MetaNetX MNXR95932

16. L-arabinose transport via ABC system, EC 3.6.3.17
   L-Arabinose [extracellular space] + ATP [cytosol] + H2O [cytosol] => ADP [cytosol] + L-Arabinose [cytosol] + H+ [cytosol] + Phosphate [cytosol]
   Genes: CLLMHNFB_02827 and CLLMHNFB_03023
   MetaNetX MNXR95935

17. L-arabinose transport via proton symport
   L-Arabinose [extracellular space] + H+ [extracellular space] => L-Arabinose [cytosol] + H+ [cytosol]
   Genes: CLLMHNFB_00992 or CLLMHNFB_01955
   MetaNetX MNXR95936

18. L-ascorbate transport via PEP:Pyr PTS
   L-Ascorbate [extracellular space] + Phosphoenolpyruvate [cytosol] => L-ascorbate-6-phosphate [cytosol] + Pyruvate [cytosol]
   Genes: CLLMHNFB_00301 and CLLMHNFB_02263

19. L-aspartate transport via ABC system, EC 3.6.3.21
   L-Aspartate [extracellular space] + ATP [cytosol] + H2O [cytosol] => ADP [cytosol] + L-Aspartate [cytosol] + H+ [cytosol] + Phosphate [cytosol]
   Genes: CLLMHNFB_02705
   Rhea 29039, 29040; MetaNetX MNXR96103

20. R R  butanediol transport
   R R 2 3 Butanediol [cytosol] <=> R R 2 3 Butanediol [extracellular space]
   MetaNetX MNXR96329

21. Benzaldehyde transport
   Benzaldehyde [cytosol] <=> Benzaldehyde [extracellular space]

22. Cytochrome c peroxidase
   2 Ferrocytochrome c C42H53FeN8O6S2 [cytosol] + Hydrogen peroxide [periplasm] => 2 Ferricytochrome c C42H52FeN8O6S2 [cytosol] + 2 H2O [periplasm]
   Genes: CLLMHNFB_02091

23. Cadmium transport out via ABC system, EC 3.6.3.3, 3.6.3.46
   ATP [cytosol] + Cadmium [cytosol] + H2O [cytosol] => ADP [cytosol] + Cadmium [extracellular space] + H+ [cytosol] + Phosphate [cytosol]
   Rhea 12132, 12133; MetaNetX MNXR96495

24. Cellobiose transport (transport mechanism unknown - evidence from biolog data)
   Cellobiose [extracellular space] <=> Cellobiose [cytosol]

25. Choline transport via ABC system
   ATP [cytosol] + Choline [extracellular space] + H2O [cytosol] => ADP [cytosol] + Choline [cytosol] + H+ [cytosol] + Phosphate [cytosol]
   Genes: CLLMHNFB_01202 or CLLMHNFB_02114
   Rhea 38715, 38716; MetaNetX MNXR96691

26. Choline sulfate transport in via ABC system
   ATP [cytosol] + Choline sulfate [extracellular space] + H2O [cytosol] => ADP [cytosol] + Choline sulfate [cytosol] + H+ [cytosol] + Phosphate [cytosol]
   Genes: CLLMHNFB_02114
   MetaNetX MNXR96706

27. MNXR1163
   ATP [cytosol] + Chsterol c [extracellular space] + H2O [cytosol] => ADP [cytosol] + Chsterol c [cytosol] + H+ [cytosol] + Phosphate [cytosol]

28. Citrate transport in via Ca complex
   Calcium [extracellular space] + Citrate [extracellular space] + H+ [extracellular space] => Calcium [cytosol] + Citrate [cytosol] + H+ [cytosol]
   MetaNetX MNXR96744

29. Cobalt transport via ABC system
   ATP [cytosol] + Co2+ [extracellular space] + H2O [cytosol] => ADP [cytosol] + Co2+ [cytosol] + H+ [cytosol] + Phosphate [cytosol]
   Genes: CLLMHNFB_00194
   Rhea 32779, 32780; MetaNetX MNXR96862

30. Chromate transport out via proton antiport
   Chromate [cytosol] + H+ [extracellular space] => Chromate [extracellular space] + H+ [cytosol]
   MetaNetX MNXR96913

31. Crotonobetaine transport in via ABC system
   ATP [cytosol] + Crotonobetaine [extracellular space] + H2O [cytosol] => ADP [cytosol] + Crotonobetaine [cytosol] + H+ [cytosol] + Phosphate [cytosol]
   Genes: CLLMHNFB_02114
   MetaNetX MNXR96938

32. L-cysteine transport via ABC system, EC 3.6.3.21
   ATP [cytosol] + L-Cysteine [extracellular space] + H2O [cytosol] => ADP [cytosol] + L-Cysteine [cytosol] + H+ [cytosol] + Phosphate [cytosol]
   Genes: CLLMHNFB_01764 or CLLMHNFB_02705
   Rhea 29783, 29784; MetaNetX MNXR97025

33. Cytidine transport in via proton symport
   Cytidine [extracellular space] + H+ [extracellular space] => Cytidine [cytosol] + H+ [cytosol]
   Genes: CLLMHNFB_00763
   Rhea 29983, 29984; MetaNetX MNXR97044

34. Major Facilitator(MFS) TCDB:2.A.1.14.6
   Chloride [extracellular space] <=> Chloride [cytosol]
   Rhea 29823, 29824; MetaNetX MNXR96797

35. Copper export via ATPase, EC 3.6.3.4
   ATP [cytosol] + Copper [cytosol] + H2O [cytosol] => ADP [cytosol] + Copper [extracellular space] + H+ [cytosol] + Phosphate [cytosol]
   Genes: CLLMHNFB_00566
   Rhea 10376, 10377; MetaNetX MNXR96950

36. Dodecanoate transport via proton symport
   Dodecanoate (n-C12:0) [periplasm] + H+ [periplasm] => Dodecanoate (n-C12:0) [cytosol] + H+ [cytosol]
   Genes: CLLMHNFB_02280
   MetaNetX MNXR97210

37. Diacetyl diffusion
   Diacetyl [cytosol] <=> Diacetyl [extracellular space]

38. Dipeptide transport via ABC system  ala asp
   Ala L asp L [extracellular space] + ATP [cytosol] + H2O [cytosol] => ADP [cytosol] + Ala L asp L [cytosol] + H+ [cytosol] + Phosphate [cytosol]
   Genes: CLLMHNFB_03621
   Rhea 37263, 37264; MetaNetX MNXR97467

39. Dipeptide transport via ABC system  gly glu
   ATP [cytosol] + Gly glu L [extracellular space] + H2O [cytosol] => ADP [cytosol] + Gly glu L [cytosol] + H+ [cytosol] + Phosphate [cytosol]
   Genes: CLLMHNFB_03621
   MetaNetX MNXR97468

40. Dipeptide transport via ABC system  met ala
   ATP [cytosol] + H2O [cytosol] + Met L ala L C8H16N2O3S [extracellular space] => ADP [cytosol] + H+ [cytosol] + Met L ala L C8H16N2O3S [cytosol] + Phosphate [cytosol]
   Genes: CLLMHNFB_03621
   MetaNetX MNXR97470

41. Dipeptide transport via ABC system  gly asp
   ATP [cytosol] + Gly asp L [extracellular space] + H2O [cytosol] => ADP [cytosol] + Gly asp L [cytosol] + H+ [cytosol] + Phosphate [cytosol]
   Genes: CLLMHNFB_03621
   MetaNetX MNXR142734

42. Dipeptide transport via ABC system  gly pro L
   ATP [cytosol] + Gly pro L C7H12N2O3 [extracellular space] + H2O [cytosol] => ADP [cytosol] + Gly pro L C7H12N2O3 [cytosol] + H+ [cytosol] + Phosphate [cytosol]
   Genes: CLLMHNFB_03621
   MetaNetX MNXR97472

43. Dipeptide transport via ABC system  cgly
   ATP [cytosol] + Cys Gly [extracellular space] + H2O [cytosol] => ADP [cytosol] + Cys Gly [cytosol] + H+ [cytosol] + Phosphate [cytosol]
   Genes: CLLMHNFB_03621
   MetaNetX MNXR96656

44. Dipeptide transport via ABC system  ala glu
   Ala L glu L [extracellular space] + ATP [cytosol] + H2O [cytosol] => ADP [cytosol] + Ala L glu L [cytosol] + H+ [cytosol] + Phosphate [cytosol]
   Genes: CLLMHNFB_03621
   MetaNetX MNXR97474

45. Dipeptide transport via ABC system  gly asn
   ATP [cytosol] + Gly asn L [extracellular space] + H2O [cytosol] => ADP [cytosol] + Gly asn L [cytosol] + H+ [cytosol] + Phosphate [cytosol]
   Genes: CLLMHNFB_03621
   MetaNetX MNXR97479

46. S-methyl-5-thio-D-ribose 1-phosphate transport via diffusion
   5-Methylthio-5-deoxy-D-ribulose 1-phosphate [cytosol] => 5-Methylthio-5-deoxy-D-ribulose 1-phosphate [extracellular space]

47. 1-deoxy-d-xyluose transport
   1-deoxy-D-xylulose [extracellular space] <=> 1-deoxy-D-xylulose [periplasm]
   Genes: CLLMHNFB_00944 or CLLMHNFB_02395 or CLLMHNFB_02784 or CLLMHNFB_03451
   Rhea 28446, 28447; MetaNetX MNXR97833

48. Iron (II) transport via ABC system
   ATP [cytosol] + Fe2+ [extracellular space] + H2O [cytosol] => ADP [cytosol] + Fe2+ [cytosol] + H+ [cytosol] + Phosphate [cytosol]
   Genes: CLLMHNFB_02190 and CLLMHNFB_03620
   MetaNetX MNXR99504

49. Iron (III) transport via ABC system, EC 3.6.3.30
   ATP [cytosol] + Iron (Fe3+) [extracellular space] + H2O [cytosol] => ADP [cytosol] + Iron (Fe3+) [cytosol] + H+ [cytosol] + Phosphate [cytosol]
   Genes: CLLMHNFB_00844 or CLLMHNFB_00845 or CLLMHNFB_00846 or CLLMHNFB_01050 or (CLLMHNFB_00844 and CLLMHNFB_00845) or (CLLMHNFB_00844 and CLLMHNFB_00846) or (CLLMHNFB_00845 and CLLMHNFB_00846) or (CLLMHNFB_00844 and CLLMHNFB_00845 and CLLMHNFB_00846)
   Rhea 12332, 12333; MetaNetX MNXR99525

50. Ferric iron uptake, plasma membrane
   Iron (Fe3+) [extracellular space] <=> Iron (Fe3+) [cytosol]
   Genes: CLLMHNFB_00416 or (CLLMHNFB_00415 and CLLMHNFB_00416)
   Rhea 34971, 34972; MetaNetX MNXR99522

51. Iron  III  dicitrate transport via ABC system
   ATP [cytosol] + 2 Citrate [extracellular space] + Iron (Fe3+) [extracellular space] + H2O [cytosol] => ADP [cytosol] + 2 Citrate [cytosol] + Iron (Fe3+) [cytosol] + H+ [cytosol] + Phosphate [cytosol]
   Genes: CLLMHNFB_00846
   MetaNetX MNXR99538

52. D-fructose transport via PEP:Pyr PTS
   D-Fructose [extracellular space] + Phosphoenolpyruvate [cytosol] => D-Fructose 1-phosphate [cytosol] + Pyruvate [cytosol]
   Genes: CLLMHNFB_02139 or CLLMHNFB_02263 or CLLMHNFB_04055 or CLLMHNFB_04106 or CLLMHNFB_04119 or CLLMHNFB_04120 or (CLLMHNFB_00301 and CLLMHNFB_00302) or (CLLMHNFB_01654 and CLLMHNFB_04055) or (CLLMHNFB_03140 and CLLMHNFB_04055) or (CLLMHNFB_04053 and CLLMHNFB_04054) or (CLLMHNFB_04055 and CLLMHNFB_04119) or (CLLMHNFB_01960 and CLLMHNFB_03140 and CLLMHNFB_04055) or (CLLMHNFB_02136 and CLLMHNFB_02137 and CLLMHNFB_02138) or (CLLMHNFB_01651 and CLLMHNFB_01652 and CLLMHNFB_01653 and CLLMHNFB_02139)
   MetaNetX MNXR99661

53. Galactitol transport via PEP:Pyr PTS
   Galactitol [extracellular space] + Phosphoenolpyruvate [cytosol] => Galactitol 1-phosphate [cytosol] + Pyruvate [cytosol]
   Genes: CLLMHNFB_04055 or CLLMHNFB_04339 or CLLMHNFB_04340 or (CLLMHNFB_02263 and CLLMHNFB_04339) or (CLLMHNFB_04339 and CLLMHNFB_04340)
   MetaNetX MNXR100018

54. D-galacturonate transport via proton symport, reversible
   D-Galacturonate [extracellular space] + H+ [extracellular space] => D-Galacturonate [cytosol] + H+ [cytosol]
   Genes: CLLMHNFB_04237
   MetaNetX MNXR100020

55. D galactose transport in via proton symport
   D-Galactose [extracellular space] + H+ [extracellular space] => D-Galactose [cytosol] + H+ [cytosol]
   Genes: CLLMHNFB_00992 or CLLMHNFB_04102
   Rhea 29019, 29020; MetaNetX MNXR100026

56. D-glucosamine transport via PEP:Pyr PTS
   D-Glucosamine [extracellular space] + Phosphoenolpyruvate [cytosol] => D-Glucosamine 6-phosphate [cytosol] + Pyruvate [cytosol]
   Genes: CLLMHNFB_02263 or (CLLMHNFB_03140 and CLLMHNFB_04055)
   MetaNetX MNXR100034

57. Gamma butyrobetaine transport in via ABC system
   ATP [cytosol] + Gamma-butyrobetaine [extracellular space] + H2O [cytosol] => ADP [cytosol] + Gamma-butyrobetaine [cytosol] + H+ [cytosol] + Phosphate [cytosol]
   Genes: CLLMHNFB_02114
   MetaNetX MNXR100052

58. D gluconate transport via proton symport
   D Gluconate [extracellular space] + H+ [extracellular space] => D Gluconate [cytosol] + H+ [cytosol]
   Genes: CLLMHNFB_04348
   Rhea 28831, 28832; MetaNetX MNXR100209

59. D-gluconate transport via proton symport, reversible
   D-Gluconate [extracellular space] + H+ [extracellular space] => D-Gluconate [cytosol] + H+ [cytosol]
   Genes: CLLMHNFB_01897 or CLLMHNFB_04348
   Rhea 28831, 28832; MetaNetX MNXR100209

60. D-glucuronate transport via proton symport, reversible
   D-Glucuronate [extracellular space] + H+ [extracellular space] => D-Glucuronate [cytosol] + H+ [cytosol]
   Genes: CLLMHNFB_04237
   Rhea 28955, 28956; MetaNetX MNXR100234

61. D-glucose transport via ABC system, EC 3.6.3.17
   ATP [cytosol] + D-Glucose [extracellular space] + H2O [cytosol] => ADP [cytosol] + D-Glucose [cytosol] + H+ [cytosol] + Phosphate [cytosol]
   Genes: CLLMHNFB_02827 or (CLLMHNFB_02826 and CLLMHNFB_02827)
   MetaNetX MNXR100236

62. D-glucose transport via PEP:Pyr PTS
   D-Glucose [extracellular space] + Phosphoenolpyruvate [cytosol] => D-Glucose 6-phosphate [cytosol] + Pyruvate [cytosol]
   Genes: CLLMHNFB_02263 or CLLMHNFB_04055 or (CLLMHNFB_01654 and CLLMHNFB_04055) or (CLLMHNFB_02263 and CLLMHNFB_03608) or (CLLMHNFB_03140 and CLLMHNFB_04055)
   MetaNetX MNXR100237

63. L-glutamine transport via ABC system, EC 3.6.3.21
   ATP [cytosol] + L-Glutamine [extracellular space] + H2O [cytosol] => ADP [cytosol] + L-Glutamine [cytosol] + H+ [cytosol] + Phosphate [cytosol]
   Genes: CLLMHNFB_00832 or CLLMHNFB_02705 or (CLLMHNFB_00832 and CLLMHNFB_00833)
   Rhea 29895, 29896; MetaNetX MNXR100258

64. L-glutamate transport via ABC system, EC 3.6.3.21
   ATP [cytosol] + L-Glutamate [extracellular space] + H2O [cytosol] => ADP [cytosol] + L-Glutamate [cytosol] + H+ [cytosol] + Phosphate [cytosol]
   Genes: CLLMHNFB_02705
   Rhea 29035, 29036; MetaNetX MNXR100299

65. L glutamate transport via proton symport  reversible
   L-Glutamate [extracellular space] + H+ [extracellular space] => L-Glutamate [cytosol] + H+ [cytosol]
   Genes: CLLMHNFB_01549
   MetaNetX MNXR100300

66. Na+/glutamate symport
   L-Glutamate [extracellular space] + Sodium [extracellular space] => L-Glutamate [cytosol] + Sodium [cytosol]
   Genes: CLLMHNFB_00668 or CLLMHNFB_01549 or CLLMHNFB_03369
   Rhea 29031, 29032; MetaNetX MNXR100285

67. Glycerol 3 phosphate transport in via proton symport
   Glycerol 3-phosphate [extracellular space] + H+ [extracellular space] => Glycerol 3-phosphate [cytosol] + H+ [cytosol]
   Genes: CLLMHNFB_01913
   MetaNetX MNXR100309

68. Glycine betaine transport via ABC system
   ATP [cytosol] + Glycine betaine [extracellular space] + H2O [cytosol] => ADP [cytosol] + Glycine betaine [cytosol] + H+ [cytosol] + Phosphate [cytosol]
   Genes: CLLMHNFB_01202 or CLLMHNFB_02114
   Rhea 32783, 32784; MetaNetX MNXR100314

69. Sn-Glycerol 3-phosphate transport via ABC system, EC 3.6.3.20
   ATP [cytosol] + Glycerol 3-phosphate [extracellular space] + H2O [cytosol] => ADP [cytosol] + Glycerol 3-phosphate [cytosol] + H+ [cytosol] + Phosphate [cytosol]
   Genes: CLLMHNFB_02827
   Rhea 21668, 21669; MetaNetX MNXR100320

70. Glycerol-3-phosphate : phosphate antiporter
   Glycerol 3-phosphate [extracellular space] + Phosphate [cytosol] => Glycerol 3-phosphate [cytosol] + Phosphate [extracellular space]
   Genes: CLLMHNFB_01913
   Rhea 29015, 29016; MetaNetX MNXR100321

71. Gly-Cys ABC transporters
   ATP [cytosol] + Gly-Cys [extracellular space] + H2O [cytosol] => ADP [cytosol] + Gly-Cys [cytosol] + Phosphate [cytosol]
   Genes: CLLMHNFB_03621

72. Dipeptide transport via ABC system gly-gln
   ATP [cytosol] + Gly-Gln [extracellular space] + H2O [cytosol] => ADP [cytosol] + Gly-Gln [cytosol] + H+ [cytosol] + Phosphate [cytosol]
   Genes: CLLMHNFB_03621

73. Tripeptide transport
   ATP [cytosol] + Glycine-glycine-glutamine tripeptide [extracellular space] + H2O [cytosol] => ADP [cytosol] + Glycine-glycine-glutamine tripeptide [cytosol] + H+ [cytosol] + Phosphate [cytosol]
   Genes: CLLMHNFB_03621

74. Gly-Leu ABC transporters
   ATP [cytosol] + Gly-Leu [extracellular space] + H2O [cytosol] => ADP [cytosol] + Gly-Leu [cytosol] + Phosphate [cytosol]
   Genes: CLLMHNFB_03621

75. Dipeptide transport via ABC system gly-met
   ATP [cytosol] + Gly-Met [extracellular space] + H2O [cytosol] => ADP [cytosol] + Gly-Met [cytosol] + H+ [cytosol] + Phosphate [cytosol]
   Genes: CLLMHNFB_03621

76. Gly-Phe ABC transporters
   ATP [cytosol] + Gly-Phe [extracellular space] + H2O [cytosol] => ADP [cytosol] + Gly-Phe [cytosol] + Phosphate [cytosol]
   Genes: CLLMHNFB_03621

77. Gly-Try ABC transporters
   ATP [cytosol] + Gly-Tyr [extracellular space] + H2O [cytosol] => ADP [cytosol] + Gly-Tyr [cytosol] + Phosphate [cytosol]
   Genes: CLLMHNFB_03621

78. Glycine transport via ABC system
   ATP [cytosol] + Glycine [periplasm] + H2O [cytosol] => ADP [cytosol] + Glycine [cytosol] + H+ [cytosol] + Phosphate [cytosol]
   Genes: CLLMHNFB_03198 and CLLMHNFB_03199 and CLLMHNFB_03200 and CLLMHNFB_03201
   MetaNetX MNXR100367

79. Glutathione transport
   ATP [cytosol] + Reduced glutathione [extracellular space] + H2O [cytosol] => ADP [cytosol] + Reduced glutathione [cytosol] + H+ [cytosol] + Phosphate [cytosol]
   Genes: CLLMHNFB_01764 or CLLMHNFB_02705

80. L-gulonate transport
   L-gulonate [extracellular space] <=> L-gulonate [periplasm]
   Genes: CLLMHNFB_00944 or CLLMHNFB_02395 or CLLMHNFB_02784 or CLLMHNFB_03451
   MetaNetX MNXR100474

81. H2s transport (diffusion)
   Hydrogen sulfide [cytosol] <=> Hydrogen sulfide [extracellular space]
   Genes: none (spontaneous)
   MetaNetX MNXR100494

82. Hexadecanoate transport via proton symport
   H+ [periplasm] + Hexadecanoate (n-C16:0) [periplasm] => H+ [cytosol] + Hexadecanoate (n-C16:0) [cytosol]
   Genes: CLLMHNFB_02282
   MetaNetX MNXR100583

83. Mercury transport
   Mercury charged 2 [extracellular space] <=> Mercury charged 2 [cytosol]
   Rhea 32815, 32816; MetaNetX MNXR100625

84. THIA Transport
   3-[(3aS,4S,5R,7aS)-5-hydroxy-7a-methyl-1-oxo-octahydro-1H-indene-4-carboxylate [extracellular space] <=> 3-[(3aS,4S,5R,7aS)-5-hydroxy-7a-methyl-1-oxo-octahydro-1H-indene-4-carboxylate [cytosol]

Subsystem: Transport